One subsystem of recon2 (ImNotaGit/MTA), a genome-scale metabolic model of Homo sapiens: 869 reactions and 150 genes (part 4 of 6).

439. EC:2.3.1.21
   Propanoyl-CoA + L-Carnitine => CoA + O-Propanoylcarnitine  (cytosol)
   Evidence: PMID 12133002, 4475632, 5810070

440. production of decanoylcarnitine
   L-Carnitine + Decanoyl-CoA (n-C10:0CoA) <=> CoA + decanoyl carnitine  (cytosol)
   Genes: CPT1A or CPT1B or CPT1C
   Evidence: PMID 18767270, 18075239

441. transport of decanoyl carnitine into extra cellular space
   decanoyl carnitine [cytosol] => decanoyl carnitine [extracellular space]
   Note: elevated in MCAD

442. production of decenoylcarnitine
   L-Carnitine + decenoylcoa <=> CoA + decenoyl carnitine  (cytosol)
   Genes: CPT1A or CPT1B or CPT1C
   Evidence: PMID 7551818

443. transport of decenoyl carnitine into extra cellular space
   decenoyl carnitine [cytosol] => decenoyl carnitine [extracellular space]
   Note: elevated in MCAD

444. production of decadienoylcarnitine
   L-Carnitine + decadienoylcoa <=> CoA + decadienoyl carnitine  (cytosol)
   Genes: CPT1A or CPT1B or CPT1C
   Evidence: PMID 19578400

445. trnasport of decadienoyl carnitine into the extra cellular space
   decadienoyl carnitine [cytosol] => decadienoyl carnitine [extracellular space]
   Evidence: PMID 21215187
   Note: blood levels measured for evaluating carnitine nutritional status and  fatty acid and organic acid disorders

446. production of sebacoylcarnitine
   L-Carnitine + sebacoylcoa <=> CoA + sebacoyl carnitine  (cytosol)
   Genes: CPT1A or CPT1B or CPT1C
   Evidence: PMID 20173117

447. transport of sebacoyl carnitine into cytosol
   sebacoyl carnitine [peroxisome] <=> sebacoyl carnitine [cytosol]
   Genes: SLC25A20
   Note: acyl carnitines transported by CACT.

448. transport of sebacoyl carnitine into extra cellular space
   sebacoyl carnitine [cytosol] => sebacoyl carnitine [extracellular space]
   Evidence: PMID 6959231, 3119938
   Note: elevated levels in urine in case of dicarboxylic aciduria

449. production of dodecanoylcarnitine
   L-Carnitine + Dodecanoyl-CoA (n-C12:0CoA) <=> CoA + lauroyl carnitine  (cytosol)
   Genes: CPT1A or CPT1B or CPT1C
   Evidence: PMID 12828998, 9498103, 3955080

450. transport of lauroyl carnitine into extra cellular space
   lauroyl carnitine [cytosol] => lauroyl carnitine [extracellular space]
   Evidence: PMID 12828998, 9498103
   Note: biomarker for VLCAD is C14:1/C12 ratio in blood. Mitochondrial origin has been assumed. Abnormal concentration in multiple acyl coa dehydrogenase deficiency, carnitine uptake defect and glutaric aciduria-2.

451. production of dodecenoylcarnitine
   L-Carnitine + trans-Dodec-2-enoyl-CoA <=> CoA + dodecenoyl carnitine  (cytosol)
   Genes: CPT1A or CPT1B or CPT1C
   Evidence: PMID 18678604

452. transport of dodecenoyl carnitine into extra cellular space
   dodecenoyl carnitine [cytosol] => dodecenoyl carnitine [extracellular space]
   Note: abnormal in carnitine uptake defect.

453. Beta oxidation of long chain fatty acid, EC 1.3.99.3
   H2O + CoA + NAD+ + 4,8 dimethylnonanoyl-CoA => H+ + NADH + Acetyl-CoA + 2,6 dimethylheptanoyl-CoA  (mitochondrion)
   Genes: ACADM
   Evidence: PMID 9819701
   Note: TV Other enzymes: 1.3.3.6, 4.2.1.74, 4.2.1.17, 1.1.1.35, 1.1.1.211 1 round of beta ox of branched chain FA from peroxisome NJ

454. fatty acid beta oxidation(C9br-->C7br)m
   H2O + CoA + NAD+ + FAD + 4,8 dimethylnonanoyl-CoA => H+ + NADH + Acetyl-CoA + FADH2 + 2,6-dimethyl heptanoylcoa  (mitochondrion)
   Evidence: PMID 9469587, 9714723, 11591435
   Note: First cycle of mitochondrial beta oxidation. The mitochondrial acylcoA dehydrogenases cannot act on branched chain fatty acids so no GPR association could be found for this reaction. Recon 1 mentions ACADM gene with this reaction. In Recon 1, the neutral formula for dmnoncoa should be corrected to C32H56N7O17P3S (HMDB11604) and charged formula to C32H52N7O17P3S with -4 as the charge. Therefore the reaction appears unbalanced here. Closed in the default model.

455. fatty-acyl-ACP hydrolase, EC 3.1.2.14
   H2O + Dodecanoyl-ACP (n-C12:0ACP) <=> H+ + acyl carrier protein + laurate  (cytosol)
   Genes: OLAH
   Evidence: PMID 9159116
   Note: NCD rxn is now charge balanced - NCD

456. Acetyl-CoA ACP transacylase, EC 2.3.1.38
   Acetyl-CoA + acyl carrier protein <=> CoA + Acetyl-ACP  (cytosol)
   Genes: FASN
   Evidence: PMID 11756679, 15507492
   Note: tv rxn is now charge balanced; removed h - NCD

457. fatty-acyl-ACP hydrolase, EC 3.1.2.14
   H2O + Myristoyl-ACP (n-C14:0ACP) <=> H+ + acyl carrier protein + tetradecanoate (n-C14:0)  (cytosol)
   Genes: OLAH
   Evidence: PMID 9159116
   Note: NCD rxn is now charge balanced - NCD

458. fatty-acyl-ACP hydrolase, EC 3.1.2.14
   H2O + cis-tetradec-7-enoyl-[acyl-carrier protein] (n-C14:1) <=> H+ + acyl carrier protein + tetradecenoate (n-C14:1)  (cytosol)
   Genes: OLAH
   Evidence: PMID 9159116

459. fatty-acyl-ACP hydrolase, EC 3.1.2.14
   H2O + Palmitoyl-ACP (n-C16:0ACP) <=> H+ + acyl carrier protein + Hexadecanoate (n-C16:0)  (cytosol)
   Genes: OLAH
   Evidence: PMID 9159116

460. fatty-acyl-ACP hydrolase, EC 3.1.2.14
   H2O + cis-hexadec-9-enoyl-[acyl-carrier protein] (n-C16:1) <=> H+ + acyl carrier protein + Hexadecenoate (n-C16:1)  (cytosol)
   Genes: OLAH
   Evidence: PMID 9159116

461. fatty-acyl-ACP hydrolase, EC 3.1.2.14
   H2O + Octadecanoyl-ACP (n-C18:0ACP) <=> H+ + acyl carrier protein + octadecanoate (n-C18:0)  (cytosol)
   Genes: OLAH
   Evidence: PMID 9159116

462. fatty-acyl-ACP hydrolase, EC 3.1.2.14
   H2O + cis-octadec-11-enoyl-[acyl-carrier protein] (n-C18:1) <=> H+ + acyl carrier protein + octadecenoate (n-C18:1)  (cytosol)
   Genes: OLAH
   Evidence: PMID 9159116

463. fatty-acyl-ACP hydrolase, EC 3.1.2.14
   H2O + linoleic acid ACP (all cis) <=> H+ + acyl carrier protein + linoleate  (cytosol)
   Evidence: PMID 9159116

464. fatty-acyl-ACP hydrolase, EC 3.1.2.14
   H2O + linoelaidic acid ACP (all trans) <=> H+ + acyl carrier protein + linoelaidic acid (all trans C18:2)  (cytosol)
   Evidence: PMID 9159116

465. fatty-acyl-ACP hydrolase, EC 3.1.2.14
   H2O + Octadecynoyl-ACP (n-C18:2ACP) <=> H+ + acyl carrier protein + octadecadienoate (n-C18:2)  (cytosol)
   Genes: OLAH
   Evidence: PMID 9159116

466. Malonyl-CoA-ACP transacylase, EC 2.3.1.85
   Malonyl-CoA + acyl carrier protein <=> CoA + Malonyl-[acyl-carrier protein]  (cytosol)
   Genes: FASN
   Evidence: PMID 11756679, 15507492

467. fatty-acid--CoA ligase, EC 6.2.1.3
   ATP + CoA + linoelaidic acid (all trans C18:2) <=> AMP + Diphosphate + linoelaidyl coenzyme A  (cytosol)
   Genes: ACSL1
   Evidence: PMID 15292367

468. fatty-acid--CoA ligase, EC 6.2.1.3
   ATP + CoA + linoleate <=> AMP + Diphosphate + linoleic coenzyme A  (cytosol)
   Genes: ACSL1
   Evidence: PMID 15292367

469. RE3161
   H+ + Malonyl-CoA + linoleic coenzyme A => CO2 + CoA + 3-oxoeicosa-cis,cis-11,14-dienoyl-CoA  (cytosol)
   Evidence: PMID 10970790

470. RE3162
   H+ + NADPH + 3-oxoeicosa-cis,cis-11,14-dienoyl-CoA <=> NADP+ + (3S)-hydroxy-eicosa-cis,cis-11,14-dienoyl-CoA  (cytosol)
   Evidence: PMID 10970790

471. RE3163
   (3S)-hydroxy-eicosa-cis,cis-11,14-dienoyl-CoA <=> H2O + trans,cis,cis-2,11,14-eicosatrienoyl-CoA  (cytosol)
   Evidence: PMID 10970790

472. RE3164
   H+ + NADPH + trans,cis,cis-2,11,14-eicosatrienoyl-CoA <=> NADP+ + cis,cis-11,14-eicosadienoyl-CoA  (cytosol)
   Evidence: PMID 10970790

473. C181 fatty acid activation, EC 6.2.1.3
   ATP + CoA + octadecenoate (n-C18:1) => AMP + Diphosphate + Octadecenoyl-CoA (n-C18:1CoA)  (cytosol)
   Genes: (ACSL1) or (ACSL3) or (ACSL3)
   Note: TV catalyzed by acyl-CoA synthetases

474. C180 fatty acid activation, EC 6.2.1.3
   ATP + CoA + octadecanoate (n-C18:0) => AMP + Diphosphate + Stearoyl-CoA (n-C18:0CoA)  (cytosol)
   Genes: (22305.2) or (ACSL3) or (ACSL5) or (ACSL3) or (ACSL1) or (22305.1)
   Note: TV catalyzed by acyl-CoA synthetases

475. fatty-acid--CoA ligase (hexadecenoate)
   ATP + CoA + Hexadecenoate (n-C16:1) <=> AMP + Diphosphate + Hexadecenoyl-CoA (n-C16:1CoA)  (cytosol)
   Genes: ACSL1

476. EC:6.2.1.3
   ATP + CoA + Hexadecenoate (n-C16:1) => AMP + Diphosphate + trans-Hexadec-2-enoyl-CoA  (cytosol)
   Evidence: PMID 8584017

477. EC:6.2.1.3
   ATP + CoA + Hexadecenoate (n-C16:1) <=> AMP + Diphosphate + palmitoleyl-CoA(4-)  (cytosol)
   Evidence: PMID 8584017

478. C160 fatty acid activation, EC 6.2.1.3
   ATP + CoA + Hexadecanoate (n-C16:0) => AMP + Diphosphate + Palmitoyl-CoA (n-C16:0CoA)  (cytosol)
   Genes: (ACSL3) or (22305.2) or (ACSL5) or (22305.1) or (ACSL1) or (ACSL3)
   Evidence: PMID 1531127
   Note: TV catalyzed by acyl-CoA synthetases

479. fatty-acid--CoA ligase (tetradecanoate), EC 6.2.1.3
   ATP + CoA + tetradecanoate (n-C14:0) => AMP + Diphosphate + Tetradecanoyl-CoA (n-C14:0CoA)  (cytosol)
   Genes: ACSL3

480. production of myristoylcarnitine
   L-Carnitine + Tetradecanoyl-CoA (n-C14:0CoA) <=> CoA + myristoyl carnitine  (cytosol)
   Genes: CPT1A or CPT1B or CPT1C
   Evidence: PMID 19137688, 15653102, 12403251

481. transport of myristoyl carnitine into extra cellular space
   myristoyl carnitine [cytosol] => myristoyl carnitine [extracellular space]
   Note: elevated in VLCAD

482. fatty-acid--CoA ligase, EC 6.2.1.3
   ATP + CoA + pentadecanoate <=> AMP + Diphosphate + pentadecanoyl Coenzyme A  (cytosol)
   Genes: (22305.2) or (ACSL4) or (ACSL1) or (ACSL3) or (ACSL3) or (22305.1)
   Evidence: PMID 15292367

483. fatty-acid--CoA ligase, EC 6.2.1.3
   ATP + CoA + margarate <=> AMP + Diphosphate + heptadecanoyl coa  (cytosol)
   Genes: (22305.2) or (ACSL4) or (ACSL1) or (ACSL3) or (ACSL3) or (22305.1)
   Evidence: PMID 15292367

484. fatty-acid--CoA ligase, EC 6.2.1.3
   ATP + CoA + trans-vaccenate <=> AMP + Diphosphate + vaccenyl coenzyme A  (cytosol)
   Genes: ACSL1
   Evidence: PMID 15292367

485. fatty-acid--CoA ligase, EC 6.2.1.3
   ATP + CoA + elaidate <=> AMP + Diphosphate + trans-Octadec-2-enoyl-CoA  (cytosol)
   Genes: ACSL1
   Evidence: PMID 15292367

486. fatty-acid--CoA ligase, EC 6.2.1.3
   ATP + CoA + gamma-linolenate <=> AMP + Diphosphate + gamma-linolenoyl-CoA(4-)  (cytosol)
   Genes: ACSL1
   Evidence: PMID 15292367

487. RE3103
   H+ + Malonyl-CoA + gamma-linolenoyl-CoA(4-) => CO2 + CoA + 3-oxo-dihomo-gama-linolenoyl-CoA  (cytosol)
   Evidence: PMID 10970790

488. fatty-acid--CoA ligase, EC 6.2.1.3
   ATP + CoA + alpha-linolenate <=> AMP + Diphosphate + alpha-Linolenoyl-CoA  (cytosol)
   Genes: ACSL1
   Evidence: PMID 15292367

489. fatty-acid--CoA ligase, EC 6.2.1.3
   ATP + CoA + stearidonic acid C18:4, n-3 <=> AMP + Diphosphate + stearidonyl coenzyme A  (cytosol)
   Genes: ACSL1
   Evidence: PMID 15292367

490. fatty-acid--CoA ligase, EC 6.2.1.3
   ATP + CoA + arachidate => AMP + Diphosphate + arachidyl coenzyme A  (cytosol)
   Genes: ACSL1
   Evidence: PMID 15292367

491. fatty-acid--CoA ligase, EC 6.2.1.3
   ATP + CoA + dihomo-gamma-linolenic acid (n-6) <=> AMP + Diphosphate + dihomo-gamma-linolenyl coenzyme A  (cytosol)
   Genes: ACSL1
   Evidence: PMID 15292367

492. RE3104
   H+ + NADPH + trans-2-cis,cis,cis-8,11,14-eicosatetraenoyl-CoA <=> NADP+ + dihomo-gamma-linolenyl coenzyme A  (cytosol)
   Evidence: PMID 10970790

493. RE3165
   H+ + Malonyl-CoA + dihomo-gamma-linolenyl coenzyme A => CO2 + CoA + 3-oxo-docosa-cis,cis,cis-10,13,16-trienoyl-CoA  (cytosol)
   Evidence: PMID 10970790

494. RE3166
   H+ + NADPH + 3-oxo-docosa-cis,cis,cis-10,13,16-trienoyl-CoA <=> NADP+ + 3(S)-hydroxy-10,13,16-all-cis-docosatrienoyl-CoA  (cytosol)
   Evidence: PMID 10970790

495. RE3167
   3(S)-hydroxy-10,13,16-all-cis-docosatrienoyl-CoA <=> H2O + trans,cis,cis,cis-2,10,13,16-docosatetraenoyl-CoA  (cytosol)
   Evidence: PMID 10970790

496. RE3168
   H+ + NADPH + trans,cis,cis,cis-2,10,13,16-docosatetraenoyl-CoA <=> NADP+ + cis,cis,cis-10,13,16-docosatrienoyl-CoA  (cytosol)
   Evidence: PMID 10970790

497. fatty-acid--CoA ligase, EC 6.2.1.3
   ATP + CoA + arachidonate <=> AMP + Diphosphate + arachidonoyl-CoA(4-)  (cytosol)
   Genes: (22305.1) or (ACSL3) or (ACSL3) or (ACSL1) or (22305.2) or (ACSL4) or (ACSL4)
   Evidence: PMID 15292367
   Note: rev version  so additional rxn doesn't need to be added to "unload" AA NJ. Merged GPR from FACOAL204 and FACOAL204i - (May 2011) IT

498. RE3151
   H+ + Malonyl-CoA + arachidonoyl-CoA(4-) => CO2 + CoA + 3-oxo-docosa-7,10,13,16-all-cis-tetraenoyl-CoA  (cytosol)
   Evidence: PMID 10970790

499. RE3152
   H+ + NADPH + 3-oxo-docosa-7,10,13,16-all-cis-tetraenoyl-CoA <=> NADP+ + 3(S)-hydroxy-docosa-7,10,13,16-all-cis-tetraenoyl-CoA  (cytosol)
   Evidence: PMID 10970790

500. RE3153
   3(S)-hydroxy-docosa-7,10,13,16-all-cis-tetraenoyl-CoA <=> H2O + 2E,7Z,10Z,13Z,16Z-docosapentaenoyl-CoA  (cytosol)
   Evidence: PMID 10970790

501. fatty-acid--CoA ligase, EC 6.2.1.3
   ATP + CoA + eicosatetranoic acid <=> AMP + Diphosphate + eicosatetranoyl coenzyme A  (cytosol)
   Genes: ACSL1
   Evidence: PMID 15292367
   Note: rev version  so additional rxn doesn't need to be added to "unload" AA alternate to arachidonic acid (n-3 rather than n-6) NJ

502. fatty-acid--CoA ligase, EC 6.2.1.3
   ATP + CoA + timnodonic acid C20:5, n-3 <=> AMP + Diphosphate + timnodonyl coenzyme A  (cytosol)
   Genes: ACSL1
   Evidence: PMID 15292367

503. fatty-acid--CoA ligase, EC 6.2.1.3
   ATP + CoA + phytanate <=> AMP + Diphosphate + phytanoyl-CoA(4-)  (cytosol)
   Genes: SLC27A2

504. fatty-acid--CoA ligase, EC 6.2.1.3
   ATP + CoA + adrenic acid <=> AMP + Diphosphate + adrenyl coenzyme A  (cytosol)
   Genes: ACSL1
   Evidence: PMID 15292367

505. fatty-acid--CoA ligase, EC 6.2.1.3
   ATP + CoA + docosa-4,7,10,13,16-pentaenoic acid <=> AMP + Diphosphate + docosa-4,7,10,13,16-pentaenoyl coenzyme A  (cytosol)
   Genes: ACSL1
   Evidence: PMID 15292367

506. fatty-acid--CoA ligase, EC 6.2.1.3
   ATP + CoA + clupanodonic acid <=> AMP + Diphosphate + clupanodonyl CoA  (cytosol)
   Genes: ACSL1
   Evidence: PMID 15292367

507. fatty-acid--CoA ligase, EC 6.2.1.3
   ATP + CoA + cervonic acid, C22:6 n-3 <=> AMP + Diphosphate + cervonyl coenzyme A  (cytosol)
   Genes: ACSL1
   Evidence: PMID 15292367

508. fatty-acid--CoA ligase, EC 6.2.1.3
   ATP + CoA + lignocerate <=> AMP + Diphosphate + lignocericyl coenzyme A  (cytosol)
   Genes: ACSL1
   Evidence: PMID 15292367

509. fatty-acid--CoA ligase, EC 6.2.1.3
   ATP + CoA + nervonate <=> AMP + Diphosphate + nervonyl coenzyme A  (cytosol)
   Genes: ACSL1
   Evidence: PMID 15292367

510. fatty-acid--CoA ligase, EC 6.2.1.3
   ATP + CoA + tetracosatetraenoic acid n-6 <=> AMP + Diphosphate + tetracosatetraenoyl coenzyme A  (cytosol)
   Genes: ACSL1
   Evidence: PMID 15292367

511. fatty-acid--CoA ligase, EC 6.2.1.3
   ATP + CoA + tetracosapentaenoic acid, n-6 <=> AMP + Diphosphate + tetracosapentaenoyl coenzyme A, n-6  (cytosol)
   Genes: ACSL1
   Evidence: PMID 15292367

512. fatty-acid--CoA ligase, EC 6.2.1.3
   ATP + CoA + tetracosapentaenoic acid, n-3 <=> AMP + Diphosphate + tetracosapentaenoyl coenzyme A, n-3  (cytosol)
   Genes: ACSL1
   Evidence: PMID 15292367

513. fatty-acid--CoA ligase, EC 6.2.1.3
   ATP + CoA + tetracosahexaenoic acid, n-3 <=> AMP + Diphosphate + tetracosahexaenoyl coenzyme A  (cytosol)
   Genes: ACSL1
   Evidence: PMID 15292367

514. fatty-acid--CoA ligase (n-C26:0), EC 6.2.1.3
   ATP + CoA + cerotate <=> AMP + Diphosphate + Hexacosanoyl-CoA (n-C26:0CoA)  (cytosol)
   Genes: ACSL1
   Evidence: PMID 15292367
   Note: cytoplasmic version -NJ

515. fatty-acid--CoA ligase (butanoate), mitochondrial, EC 6.2.1.2
   CoA + ATP + butyrate => AMP + Diphosphate + Butanoyl-CoA  (mitochondrion)
   Genes: ACSM1
   Evidence: PMID 11470804, 3297476
   Note: JLR changed EC from 6.2.1.3 (long chain fatty-acyl CoA ligase) to 6.2.1.2 (butyrate-CoA ligase) - NCD

516. fatty-acid--CoA ligase (octanoate), EC 6.2.1.2
   ATP + CoA + octanoate (n-C8:0) => AMP + Diphosphate + Octanoyl-CoA (n-C8:0CoA)  (cytosol)
   Genes: (ACSL3) or (ACSL3)
   Note: JLR Also 6.2.1.3

517. production of octanoylcarnitine
   L-Carnitine + Octanoyl-CoA (n-C8:0CoA) <=> CoA + octanoyl carnitine  (cytosol)
   Genes: CPT1A or CPT1B or CPT1C
   Evidence: PMID 21083904, 20413428

518. transport of octanoyl carnitine into the extra cellular space
   octanoyl carnitine [cytosol] => octanoyl carnitine [extracellular space]
   Note: elevated in MCAD

519. Beta oxidation of long chain fatty acid, EC 4.2.1.74
   3 NAD+ + 3 CoA + 3 O2 + 3 H2O + nervonyl coenzyme A => 3 H+ + 3 NADH + 3 Acetyl-CoA + 3 Hydrogen peroxide + Octadecenoyl-CoA (n-C18:1CoA)  (peroxisome)
   Genes: (HSD17B4 and ACAA1 and ACOX1) or (ACOX1 and ACAA1 and EHHADH) or (ACOX1 and HSD17B4 and ACAA1) or (ACAA1 and ACOX1 and EHHADH)
   Note: peroxisomal (very long chain FA) - in peroxisome, no fad, 1ste set of beta-ox is by acyl-coa oxidase (passes electrons directly to o2 -> h2o2) c24:1 -> c18:1 - 3 rounds beta-ox 4 step FAO lumped also includes EC 1.1.1.35, 1.1.1.211, 1.3.3.6, 4.2.1.17, 4.2.1.74 NJ

520. Beta oxidation of long chain fatty acid, EC 4.2.1.74
   NAD+ + CoA + O2 + H2O + tetracosatetraenoyl coenzyme A => H+ + NADH + Acetyl-CoA + Hydrogen peroxide + adrenyl coenzyme A  (peroxisome)
   Genes: (ACOX1 and HSD17B4 and ACAA1) or (ACOX1 and ACAA1 and EHHADH) or (ACAA1 and ACOX1 and EHHADH) or (HSD17B4 and ACAA1 and ACOX1)
   Note: _1 round beta ox - - in peroxisome, no fad, 1ste set of beta-ox is by acyl-coa oxidase (passes electrons directly to o2 -> h2o2) peroxisomal (very long chain FA) c24:4,n-6 -> c22:4, n-6 - final '6' in abbreviation indicates omega6 FA 4 step FAO lumped for 2 rounds  also includes EC 1.1.1.35, 1.1.1.211, 1.3.3.6, 4.2.1.17, 4.2.1.74 NJ

521. Beta oxidation of long chain fatty acid, EC 4.2.1.74
   NAD+ + CoA + O2 + H2O + adrenyl coenzyme A => H+ + NADH + Acetyl-CoA + Hydrogen peroxide + arachidonoyl-CoA(4-)  (peroxisome)
   Genes: (HSD17B4 and ACAA1 and ACOX1) or (ACOX1 and ACAA1 and EHHADH) or (ACAA1 and ACOX1 and EHHADH) or (ACOX1 and HSD17B4 and ACAA1)
   Note: _1 round beta ox - in peroxisome, no fad, 1ste set of beta-ox is by acyl-coa oxidase (passes electrons directly to o2 -> h2o2) peroxisomal (very long chain FA) c22:4,n-6 -> c20:4, n-6 - final '6' in abbreviation indicates omega6 FA 4 step FAO lumped for 2 rounds  also includes EC 1.1.1.35, 1.1.1.211, 1.3.3.6, 4.2.1.17, 4.2.1.74 NJ

522. Palmitoyl-CoA:L-carnitine O-palmitoyltransferase Fatty acid metabolism EC:2.3.1.21
   arachidonoyl-CoA(4-) + L-Carnitine => CoA + C20:4 carnitine  (peroxisome)
   Genes: (AI971036.1) or (IDH1) or (IDH2)
   Evidence: PMID 1735445, 1988962, 2355017, 6361812, 7892212

523. RE2985, EC 1.3.3.6
   O2 + arachidonoyl-CoA(4-) => Hydrogen peroxide + 2-trans-cis,cis,cis,cis-4,8,11,14-eicosapentaenoyl-CoA  (peroxisome)
   Genes: (ACOX3) or (ACOX2) or (ACOX1)
   Evidence: PMID 10407780, 7775433

524. RE2995, EC 5.3.3.8
   2-trans-cis,cis,cis,cis-4,8,11,14-eicosapentaenoyl-CoA <=> trans-3-cis-5,8,11,14-eicosapentaenoyl-CoA  (peroxisome)
   Genes: (ECI2) or (EHHADH) or (ECH1)
   Evidence: PMID 10407780, 7775433

525. RE2996, EC 1.3.1.34
   H+ + NADPH + 2-trans-cis,cis,cis,cis-4,8,11,14-eicosapentaenoyl-CoA <=> NADP+ + trans-3-cis-8,11,14-eicosatetraenoyl-CoA  (peroxisome)
   Genes: DECR2
   Evidence: PMID 10407780, 7775433

526. RE3002, EC 5.3.3.8
   trans-2-cis,cis,cis-8,11,14-eicosatetraenoyl-CoA <=> trans-3-cis-8,11,14-eicosatetraenoyl-CoA  (peroxisome)
   Genes: (ECI2) or (EHHADH)
   Evidence: PMID 10407780, 7775433

527. peroxisomal acyl-CoA thioesterase, EC 3.1.2.-
   H2O + adrenyl coenzyme A => H+ + CoA + adrenic acid  (peroxisome)
   Genes: ACOT2
   Evidence: PMID 10944470

528. Beta oxidation of long chain fatty acid, EC 4.2.1.74
   NAD+ + CoA + O2 + H2O + tetracosapentaenoyl coenzyme A, n-3 => H+ + NADH + Acetyl-CoA + Hydrogen peroxide + clupanodonyl CoA  (peroxisome)
   Genes: (HSD17B4 and ACAA1 and ACOX1) or (ACAA1 and ACOX1 and EHHADH) or (ACOX1 and ACAA1 and EHHADH) or (ACOX1 and HSD17B4 and ACAA1)
   Note: - in peroxisome, no fad, 1ste set of beta-ox is by acyl-coa oxidase (passes electrons directly to o2 -> h2o2) confusing name, sorry - accounting for omega3 vs omega6 FA peroxisomal (very long chain FA) c24:5,n-3 -> c22:5, n-3 4 step FAO lumped also includes EC 1.1.1.35, 1.1.1.211, 1.3.3.6, 4.2.1.17, 4.2.1.74 NJ

529. Beta oxidation of long chain fatty acid, EC 4.2.1.74
   NAD+ + CoA + O2 + H2O + tetracosapentaenoyl coenzyme A, n-6 => H+ + NADH + Acetyl-CoA + Hydrogen peroxide + docosa-4,7,10,13,16-pentaenoyl coenzyme A  (peroxisome)
   Genes: (HSD17B4 and ACAA1 and ACOX1) or (ACOX1 and HSD17B4 and ACAA1) or (ACAA1 and ACOX1 and EHHADH) or (ACOX1 and ACAA1 and EHHADH)
   Note: peroxisomal (very long chain FA) - - in peroxisome, no fad, 1ste set of beta-ox is by acyl-coa oxidase (passes electrons directly to o2 -> h2o2) c24:5,n-6 -> c22:5, n-6 4 step FAO lumped also includes EC 1.1.1.35, 1.1.1.211, 1.3.3.6, 4.2.1.17, 4.2.1.74 NJ

530. Beta oxidation of long chain fatty acid, EC 4.2.1.74
   2 NAD+ + 2 CoA + 2 H2O + docosa-4,7,10,13,16-pentaenoyl coenzyme A => 2 H+ + 2 NADH + 2 Acetyl-CoA + gamma-linolenoyl-CoA(4-)  (peroxisome)
   Genes: (HSD17B4 and ACAA1 and ACOX1) or (ACOX1 and ACAA1 and EHHADH) or (ACOX1 and HSD17B4 and ACAA1) or (ACAA1 and ACOX1 and EHHADH)
   Note: _2 rounds of beta-ox, plus a loss of 2 degrees of desatuartion, so no fad is oxidized - in peroxisome, no fad, 1ste set of beta-ox is by acyl-coa oxidase (passes electrons directly to o2 -> h2o2) peroxisomal (very long chain FA) c22:5,n-6 -> c18:3, n-6 - final '6' in abbreviation indicates omega6 FA 4 step FAO lumped for 2 rounds  also includes EC 1.1.1.35, 1.1.1.211, 1.3.3.6, 4.2.1.17, 4.2.1.74 NJ

531. Beta oxidation of long chain fatty acid, EC 4.2.1.74
   NAD+ + CoA + O2 + H2O + docosa-4,7,10,13,16-pentaenoyl coenzyme A => H+ + NADH + Acetyl-CoA + Hydrogen peroxide + timnodonyl coenzyme A  (peroxisome)
   Genes: (ACOX1 and HSD17B4 and ACAA1) or (ACAA1 and ACOX1 and EHHADH) or (ACOX1 and ACAA1 and EHHADH) or (HSD17B4 and ACAA1 and ACOX1)
   Note: _1 round beta ox - in peroxisome, no fad, 1ste set of beta-ox is by acyl-coa oxidase (passes electrons directly to o2 -> h2o2) peroxisomal (very long chain FA) c22:5,n-3 -> c20:5, n-3 - final '3' in abbreviation indicates omega3 FA 4 step FAO lumped for 2 rounds  also includes EC 1.1.1.35, 1.1.1.211, 1.3.3.6, 4.2.1.17, 4.2.1.74 NJ

532. Beta oxidation of long chain fatty acid, EC 4.2.1.74
   NAD+ + CoA + H2O + timnodonyl coenzyme A => H+ + NADH + Acetyl-CoA + stearidonyl coenzyme A  (peroxisome)
   Genes: (ACAA1 and ACOX1 and EHHADH) or (ACOX1 and HSD17B4 and ACAA1) or (ACOX1 and ACAA1 and EHHADH) or (HSD17B4 and ACAA1 and ACOX1)
   Note: _1 round beta ox, 1 degree loss of sat -> no fad oxidation - in peroxisome, no fad, 1ste set of beta-ox is by acyl-coa oxidase (passes electrons directly to o2 -> h2o2) peroxisomal (very long chain FA) c20:5,n-3 -> c18:4, n-3 - final '3' in abbreviation indicates omega3 FA 4 step FAO lumped for 2 rounds  also includes EC 1.1.1.35, 1.1.1.211, 1.3.3.6, 4.2.1.17, 4.2.1.74 NJ

533. Beta oxidation of long chain fatty acid, EC 4.2.1.74
   5 NAD+ + 5 CoA + O2 + 5 H2O + stearidonyl coenzyme A => 5 H+ + 5 NADH + 5 Acetyl-CoA + Octanoyl-CoA (n-C8:0CoA) + Hydrogen peroxide  (peroxisome)
   Genes: (ACOX1 and HSD17B4 and ACAA1) or (ACAA1 and ACOX1 and EHHADH) or (ACOX1 and ACAA1 and EHHADH) or (HSD17B4 and ACAA1 and ACOX1)
   Note: _5 rounds of beta ox, 4 degrees loss of saturation -> only 1 fad oxidized to fadh2 - in peroxisome, no fad, 1ste set of beta-ox is by acyl-coa oxidase (passes electrons directly to o2 -> h2o2) peroxisomal (very long chain FA) c18:4,n-6 -> c8:0, 4 step FAO lumped for 2 rounds  also includes EC 1.1.1.35, 1.1.1.211, 1.3.3.6, 4.2.1.17, 4.2.1.74 NJ

534. fatty acid beta oxidation(C18:4-->C16:4)x
   NAD+ + CoA + O2 + H2O + stearidonyl coenzyme A => H+ + NADH + Acetyl-CoA + Hydrogen peroxide + 4,7,10,13-hexadecatetraenoylcoa  (peroxisome)
   Genes: ACOX1 and EHHADH and HSD17B4 and ACAA1
   Evidence: PMID 20558530
   Note: peroxisoaml beta oxidation

535. fatty acid beta oxidation(C16:4-->C16:5)x
   O2 + 4,7,10,13-hexadecatetraenoylcoa => Hydrogen peroxide + 2,4,7,10,13-hexadecapentaenoylcoa  (peroxisome)
   Genes: ACOX1
   Evidence: PMID 18536048, 17458872
   Note: peroxisomal acyl coA oxidase reaction.

536. fatty acid beta oxidation(C16:5-->C16:4)x
   H+ + NADPH + 2,4,7,10,13-hexadecapentaenoylcoa => NADP+ + 3,7,10,13-hexadecatetraenoylcoa  (peroxisome)
   Genes: DECR2
   Evidence: PMID 11514237
   Note: delta-2,4-dienoyl coA reductase reaction

537. isomerization(C16:4)x
   3,7,10,13-hexadecatetraenoylcoa => 2,7,10,13-hexadecatetraenoylcoa  (peroxisome)
   Genes: EHHADH or ECI2
   Evidence: PMID 2303409, 10419495
   Note: delta3-cis- delta2-trans isomerase

538. fatty acid beta oxidation(C16:4-->C14:3)x
   NAD+ + CoA + H2O + 2,7,10,13-hexadecatetraenoylcoa => H+ + NADH + Acetyl-CoA + 5,8,11-tetradecatrienoylcoa  (peroxisome)
   Genes: EHHADH and HSD17B4 and ACAA1
   Evidence: PMID 7876265, 20558530
   Note: beta oxidation

539. fatty acid beta oxidation(C14:3-->C12:3)x
   NAD+ + CoA + O2 + H2O + 5,8,11-tetradecatrienoylcoa => H+ + NADH + Acetyl-CoA + Hydrogen peroxide + 3,6,9-dodecatrienoylcoa  (peroxisome)
   Genes: ACOX1 and EHHADH and HSD17B4 and ACAA1
   Evidence: PMID 20558530
   Note: peroxisomal beta oxidation reaction.

540. isomerization(C12:3)x
   3,6,9-dodecatrienoylcoa => 2,6,9-dodecatrienoylcoa  (peroxisome)
   Genes: EHHADH or ECI2
   Evidence: PMID 2303409, 10419495
   Note: delta-3-cis-delta2-trans isomerase

541. fatty acid beta oxidation(C12:3-->C10:2)x
   NAD+ + CoA + H2O + 2,6,9-dodecatrienoylcoa => H+ + NADH + Acetyl-CoA + 4,7-decadienoylcoa  (peroxisome)
   Genes: EHHADH and HSD17B4 and ACAA1
   Evidence: PMID 20558530, 20064629
   Note: beta oxidation

542. fatty acid beta oxidation(C10:2-->C10:3)x
   O2 + 4,7-decadienoylcoa => Hydrogen peroxide + 2,4,7-decatrienoylcoa  (peroxisome)
   Genes: ACOX1
   Evidence: PMID 18536048, 17458872
   Note: peroxisomal acyl coA oxidase reaction.

543. fatty acid beta oxidation(C10:3-->C10:2)x
   H+ + NADPH + 2,4,7-decatrienoylcoa => NADP+ + 3,7-decadienoylcoa  (peroxisome)
   Genes: DECR2
   Evidence: PMID 11514237
   Note: 2,4-dienoyl coA reductase

544. isomerization(C10:2)x
   3,7-decadienoylcoa => 2,7-decadienoylcoa  (peroxisome)
   Genes: EHHADH or ECI2
   Evidence: PMID 2303409, 10419495
   Note: delta3-cis->delta 2-trans isomerase

545. fatty acid beta oxidation(C10:2-->C8:1)x
   NAD+ + CoA + H2O + 2,7-decadienoylcoa => H+ + NADH + Acetyl-CoA + 5-octenoylcoa  (peroxisome)
   Genes: EHHADH and HSD17B4 and ACAA1
   Evidence: PMID 20558530
   Note: peroxisomal beta oxidation reaction.

546. fatty acid beta oxidation(C8:1-->C6:1)x
   NAD+ + CoA + O2 + H2O + 5-octenoylcoa => H+ + NADH + Acetyl-CoA + Hydrogen peroxide + 3-hexenoylcoa  (peroxisome)
   Genes: ACOX1 and EHHADH and HSD17B4 and ACAA1
   Evidence: PMID 20558530
   Note: peroxisomal beta oxidation reaction.

547. isomerization(C6:1)x
   3-hexenoylcoa => trans-Hex-2-enoyl-CoA  (peroxisome)
   Genes: EHHADH or ECI2
   Evidence: PMID 2303409, 10419495
   Note: delta3-cis->delta 2-trans isomerase

548. fatty acid beta oxidation(C6:1-->C4:0)x
   NAD+ + CoA + H2O + trans-Hex-2-enoyl-CoA => H+ + NADH + Acetyl-CoA + Butanoyl-CoA  (peroxisome)
   Genes: EHHADH and HSD17B4 and ACAA1
   Evidence: PMID 20064629
   Note: peroxisomal beta oxidation reaction.the butyryl coA is then transported to mitochondria, where it is further oxidized.

549. fatty acid beta oxidation(C22:5-->C22:6)x
   O2 + docosa-4,7,10,13,16-pentaenoyl coenzyme A => Hydrogen peroxide + 2,4,7,10,13,16-docosahexenoylcoa  (peroxisome)
   Genes: ACOX1
   Evidence: PMID 18536048, 17458872
   Note: peroxisomal acyl coA oxidase reaction.

550. fatty acid beta oxidation(C22:6-->C22:5)x
   H+ + NADPH + 2,4,7,10,13,16-docosahexenoylcoa => NADP+ + 3,7,10,13,16-docosapentenoylcoa  (peroxisome)
   Genes: DECR2
   Evidence: PMID 11514237
   Note: 2,4-dienoyl coA reductase

551. isomerization(C22:5)x
   3,7,10,13,16-docosapentenoylcoa => 2,7,10,13,16-docosapentenoylcoa  (peroxisome)
   Genes: EHHADH or ECI2
   Evidence: PMID 2303409, 10419495
   Note: delta3-cis->delta 2-trans isomerase

552. fatty acid beta oxidation(C22:5-->C20:4)x
   NAD+ + CoA + H2O + 2,7,10,13,16-docosapentenoylcoa => H+ + NADH + Acetyl-CoA + 5,8,11,14-eicosatetraenoylcoa  (peroxisome)
   Genes: EHHADH and HSD17B4 and ACAA1
   Evidence: PMID 20064629
   Note: peroxisomal beta oxidation

553. fatty acid beta oxidation(C20:4-->C20:5)x
   O2 + 5,8,11,14-eicosatetraenoylcoa => Hydrogen peroxide + 2,5,8,11,14-eicosapentaenoylcoa  (peroxisome)
   Genes: ACOX1
   Evidence: PMID 18536048, 17458872
   Note: peroxisomal acyl coA oxidase reaction.

554. fatty acid beta oxidation(C20:5-->C18:4)x
   NAD+ + CoA + H2O + 2,5,8,11,14-eicosapentaenoylcoa => H+ + NADH + Acetyl-CoA + 3,6,9,12-octadecatetraenoylcoa  (peroxisome)
   Genes: EHHADH and HSD17B4 and ACAA1
   Evidence: PMID 20064629
   Note: peroxisomal beta oxidation reaction

555. isomerization(C18:4)x
   3,6,9,12-octadecatetraenoylcoa => 2,6,9,12-octadecatetraenoylcoa  (peroxisome)
   Genes: EHHADH or ECI2
   Evidence: PMID 2303409, 10419495
   Note: delta3-cis->delta 2-trans isomerase

556. fatty acid beta oxidation(C18:4-->C16:3)x
   NAD+ + CoA + H2O + 2,6,9,12-octadecatetraenoylcoa => H+ + NADH + Acetyl-CoA + 4,7,10-hexadecatrienoylcoa  (peroxisome)
   Genes: EHHADH and HSD17B4 and ACAA1
   Evidence: PMID 20064629
   Note: peroxisomal beta oxidation reaction

557. fatty acid beta oxidation(C16:3-->C16:4)x
   O2 + 4,7,10-hexadecatrienoylcoa => Hydrogen peroxide + 2,4,7,10-hexadecatetraenoylcoa  (peroxisome)
   Genes: ACOX1
   Evidence: PMID 18536048, 17458872
   Note: peroxisomal acyl coA oxidase reaction.

558. fatty acid beta oxidation(C16:4-->C16:3)x
   H+ + NADPH + 2,4,7,10-hexadecatetraenoylcoa => NADP+ + 3,7,10-hexadecatrienoylcoa  (peroxisome)
   Genes: DECR2
   Evidence: PMID 11514237
   Note: 2,4-dienoyl coA reductase

559. isomerization(C16:3)x
   3,7,10-hexadecatrienoylcoa => 2,7,10-hexadecatrienoylcoa  (peroxisome)
   Genes: EHHADH or ECI2
   Evidence: PMID 2303409, 10419495
   Note: delta3-cis->delta 2-trans isomerase

560. fatty acid beta oxidation(C16:3-->C14:2)x
   NAD+ + CoA + H2O + 2,7,10-hexadecatrienoylcoa => H+ + NADH + Acetyl-CoA + 5,8-tetradecadienoylcoa  (peroxisome)
   Genes: EHHADH and HSD17B4 and ACAA1
   Evidence: PMID 20558530
   Note: peroxisomal beta oxidation reaction

561. fatty acid beta oxidation(C14:2-->C12:2)x
   NAD+ + CoA + O2 + H2O + 5,8-tetradecadienoylcoa => H+ + NADH + Acetyl-CoA + Hydrogen peroxide + 3,6-dodecadienoylcoa  (peroxisome)
   Genes: ACOX1 and EHHADH and HSD17B4 and ACAA1
   Evidence: PMID 20558530
   Note: peroxisomal beta oxidation reaction

562. isomerization(C12:2)x
   3,6-dodecadienoylcoa => 2,6-dodecadienoylcoa  (peroxisome)
   Genes: EHHADH or ECI2
   Evidence: PMID 2303409, 10419495
   Note: delta3-cis->delta 2-trans isomerase

563. fatty acid beta oxidation(C12:2-->C10:1)x
   NAD+ + CoA + H2O + 2,6-dodecadienoylcoa => H+ + NADH + Acetyl-CoA + 4-decenoylcoa  (peroxisome)
   Genes: EHHADH and HSD17B4 and ACAA1
   Evidence: PMID 20558530
   Note: peroxisomal beta oxidation

564. fatty acid beta oxidation(C10:1-->C10:2)x
   O2 + 4-decenoylcoa => Hydrogen peroxide + 2,4-decadienoylcoa  (peroxisome)
   Genes: ACOX1
   Evidence: PMID 18536048, 17458872
   Note: peroxisomal acyl coA oxidase reaction.

565. fatty acid beta oxidation(C10:2-->C10:1)x
   H+ + NADPH + 2,4-decadienoylcoa => NADP+ + 3-decenoylcoa  (peroxisome)
   Genes: DECR2
   Evidence: PMID 11514237
   Note: 2,4-dienoyl coA reductase

566. isomerization(C10:1)x
   3-decenoylcoa => trans-Dec-2-enoyl-CoA  (peroxisome)
   Genes: EHHADH or ECI2
   Evidence: PMID 2303409, 10419495
   Note: delta3-cis->delta 2-trans isomerase

567. fatty acid beta oxidation(C10:1-->C8:0)x
   NAD+ + CoA + H2O + trans-Dec-2-enoyl-CoA => H+ + NADH + Acetyl-CoA + Octanoyl-CoA (n-C8:0CoA)  (peroxisome)
   Genes: EHHADH and HSD17B4 and ACAA1
   Evidence: PMID 20558530
   Note: peroxisomal beta oxidation reaction.

568. Beta oxidation of long chain fatty acid, EC 4.2.1.74
   NAD+ + CoA + O2 + H2O + tetracosahexaenoyl coenzyme A => H+ + NADH + Acetyl-CoA + Hydrogen peroxide + cervonyl coenzyme A  (peroxisome)
   Genes: (HSD17B4 and ACAA1 and ACOX1) or (ACOX1 and HSD17B4 and ACAA1) or (ACAA1 and ACOX1 and EHHADH) or (ACOX1 and ACAA1 and EHHADH)
   Note: peroxisomal (very long chain FA) - - in peroxisome, no fad, 1ste set of beta-ox is by acyl-coa oxidase (passes electrons directly to o2 -> h2o2) c24:6 -> c22:6 4 step FAO lumped also includes EC 1.1.1.35, 1.1.1.211, 1.3.3.6, 4.2.1.17, 4.2.1.74 NJ

569. Beta oxidation of long chain fatty acid, EC 4.2.1.74
   NAD+ + CoA + H2O + cervonyl coenzyme A => H+ + NADH + Acetyl-CoA + timnodonyl coenzyme A  (peroxisome)
   Genes: (HSD17B4 and ACAA1 and ACOX1) or (ACOX1 and HSD17B4 and ACAA1) or (ACAA1 and ACOX1 and EHHADH) or (ACOX1 and ACAA1 and EHHADH)
   Note: _1 round of beta-oxidation, loses degree of desat, so no fad - in peroxisome, no fad, 1ste set of beta-ox is by acyl-coa oxidase (passes electrons directly to o2 -> h2o2) peroxisomal (very long chain FA) c22:6,n-3 -> c20:5, n-3 4 step FAO lumped also includes EC 1.1.1.35, 1.1.1.211, 1.3.3.6, 4.2.1.17, 4.2.1.74 NJ

570. Beta oxidation of long chain fatty acid, EC 4.2.1.74
   NAD+ + CoA + O2 + H2O + Hexacosanoyl-CoA (n-C26:0CoA) => H+ + NADH + Acetyl-CoA + Hydrogen peroxide + lignocericyl coenzyme A  (peroxisome)
   Genes: (HSD17B4 and ACAA1 and ACOX1) or (ACOX1 and ACAA1 and EHHADH) or (ACOX1 and HSD17B4 and ACAA1) or (ACAA1 and ACOX1 and EHHADH)
   Note: peroxisomal (very long chain FA) - in peroxisome, no fad, 1ste set of beta-ox is by acyl-coa oxidase (passes electrons directly to o2 -> h2o2) c26:0 -> c24:0 4 step FAO lumped also includes EC 1.1.1.35, 1.1.1.211, 1.3.3.6, 4.2.1.17, 4.2.1.74 -> into pmtcoa NJ

571. Beta oxidation of long chain fatty acid, EC 4.2.1.74
   2 NAD+ + 2 CoA + 2 O2 + 2 H2O + lignocericyl coenzyme A => 2 H+ + 2 NADH + 2 Acetyl-CoA + 2 Hydrogen peroxide + arachidyl coenzyme A  (peroxisome)
   Genes: (ACOX1 and HSD17B4 and ACAA1) or (ACAA1 and ACOX1 and EHHADH) or (ACOX1 and ACAA1 and EHHADH) or (HSD17B4 and ACAA1 and ACOX1)
   Note: peroxisomal (very long chain FA) - in peroxisome, no fad, 1ste set of beta-ox is by acyl-coa oxidase (passes electrons directly to o2 -> h2o2) c24:0 -> c20:0 4 step FAO lumped for 2 rounds  also includes EC 1.1.1.35, 1.1.1.211, 1.3.3.6, 4.2.1.17, 4.2.1.74 NJ

572. Beta oxidation of long chain fatty acid, EC 4.2.1.74
   NAD+ + CoA + O2 + H2O + arachidyl coenzyme A => H+ + NADH + Acetyl-CoA + Hydrogen peroxide + Stearoyl-CoA (n-C18:0CoA)  (peroxisome)
   Genes: (HSD17B4 and ACAA1 and ACOX1) or (ACOX1 and ACAA1 and EHHADH) or (ACOX1 and HSD17B4 and ACAA1) or (ACAA1 and ACOX1 and EHHADH)
   Note: peroxisomal (very long chain FA) - in peroxisome, no fad, 1ste set of beta-ox is by acyl-coa oxidase (passes electrons directly to o2 -> h2o2) c20:0 -> c18:0 4 step FAO lumped also includes EC 1.1.1.35, 1.1.1.211, 1.3.3.6, 4.2.1.17, 4.2.1.74 NJ

Subsystem: Fatty acid oxidation